Fatty acid biosynthesis in Limosilactobacillus fermentum
Subsystem of Lactobacillus fermentum strain NCC2970 (Tjmoutinho/Lactobacillus), a genome-scale metabolic model of Limosilactobacillus fermentum. It holds 18 reactions and 4 genes.
The model file names no subsystems; reactions are grouped by the subsystem or pathway that their identifiers have in BiGG, VMH, KEGG or MetaCyc, so a group may be only a fragment of its pathway.

1. Dodecanoyl-[acyl-carrier protein]:malonyl-CoA C-acyltransferase(decarboxylating, oxoacyl- and enoyl-reducing), EC 1.3.1.9, 2.3.1.86
   NADH + 2 H+ + (2E)-Dodecenoyl-[acp] → NAD + Dodecanoyl-ACP  (cytosol)
   Genes: 1613__SBML_DOTpSBML_DOT__peg_._1258

2. dodecanoyl-[acyl-carrier-protein]:malonyl-[acyl-carrier-protein] C-acyltransferase (decarboxylating), EC 2.3.1.179, 2.3.1.180, 2.3.1.41
   Dodecanoyl-ACP + Malonyl-acyl-carrierprotein- → CO2 + 3-oxotetradecanoyl-acp + ACP  (cytosol)
   Genes: 1613__SBML_DOTpSBML_DOT__peg_._1248 and 1613__SBML_DOTpSBML_DOT__peg_._1252

3. [Acyl-carrier-protein] acetyltransferase
   CoA + H+ + hexadecanoyl-acp ⇌ Palmitoyl-CoA + ACP  (cytosol)
   Genes: 1613__SBML_DOTpSBML_DOT__peg_._1250

4. Malonyl-CoA:[acyl-carrier-protein] S-malonyltransferase, EC 2.3.1.39, 2.3.1.85, 2.3.1.86
   H+ + Malonyl-CoA + ACP ⇌ CoA + Malonyl-acyl-carrierprotein-  (cytosol)
   Genes: 1613__SBML_DOTpSBML_DOT__peg_._1250

5. butyryl-[acyl-carrier protein]:malonyl-[acyl-carrier-protein] C-acyltransferase (decarboxylating), EC 2.3.1.179, 2.3.1.180, 2.3.1.41
   Butyryl-ACP + Malonyl-acyl-carrierprotein- → CO2 + 3-Oxohexanoyl-[acp] + ACP  (cytosol)
   Genes: 1613__SBML_DOTpSBML_DOT__peg_._1248 and 1613__SBML_DOTpSBML_DOT__peg_._1252

6. acetyl-CoA:[acyl-carrier-protein] S-acetyltransferase, EC 2.3.1.179, 2.3.1.180, 2.3.1.38
   Acetyl-CoA + ACP ⇌ CoA + Acetyl-ACP  (cytosol)
   Genes: 1613__SBML_DOTpSBML_DOT__peg_._1248 and 1613__SBML_DOTpSBML_DOT__peg_._1252

7. Acyl-[acyl-carrier-protein]:malonyl-[acyl-carrier-protein] C-acyltransferase (decarboxylating), EC 2.3.1.179, 2.3.1.180, 2.3.1.41
   Malonyl-acyl-carrierprotein- + Acetyl-ACP → CO2 + Acetoacetyl-ACP + ACP  (cytosol)
   Genes: 1613__SBML_DOTpSBML_DOT__peg_._1248 and 1613__SBML_DOTpSBML_DOT__peg_._1252

8. hexanoyl-[acyl-carrier protein]:malonyl-[acyl-carrier-protein] C-acyltransferase (decarboxylating), EC 2.3.1.179, 2.3.1.180, 2.3.1.41
   H+ + Hexanoyl-ACP + Malonyl-acyl-carrierprotein- → CO2 + 3-oxooctanoyl-acp + ACP  (cytosol)
   Genes: 1613__SBML_DOTpSBML_DOT__peg_._1248 and 1613__SBML_DOTpSBML_DOT__peg_._1252

9. Decanoyl-[acyl-carrier protein]:malonyl-[acyl-carrier-protein] C-acyltransferase (decarboxylating), EC 2.3.1.179, 2.3.1.180, 2.3.1.41
   Decanoyl-ACP + Malonyl-acyl-carrierprotein- → CO2 + 3-oxododecanoyl-acp + ACP  (cytosol)
   Genes: 1613__SBML_DOTpSBML_DOT__peg_._1248 and 1613__SBML_DOTpSBML_DOT__peg_._1252

10. Tetradecanoyl-[acyl-carrier protein]:malonyl-[acyl-carrier-protein] C-acyltransferase (decarboxylating), EC 2.3.1.179, 2.3.1.180, 2.3.1.41
   Myristoyl-ACP + Malonyl-acyl-carrierprotein- → CO2 + 3-oxohexadecanoyl-acp + ACP  (cytosol)
   Genes: 1613__SBML_DOTpSBML_DOT__peg_._1248 and 1613__SBML_DOTpSBML_DOT__peg_._1252

11. Octanoyl-[acyl-carrier protein]:malonyl-[acyl-carrier-protein] C-acyltransferase (decarboxylating), EC 2.3.1.179, 2.3.1.180, 2.3.1.41
   Octanoyl-ACP + Malonyl-acyl-carrierprotein- → CO2 + 3-oxodecanoyl-acp + ACP  (cytosol)
   Genes: 1613__SBML_DOTpSBML_DOT__peg_._1248 and 1613__SBML_DOTpSBML_DOT__peg_._1252

12. Decanoyl-[acyl-carrier protein]:malonyl-CoA C-acyltransferase(decarboxylating, oxoacyl- and enoyl-reducing), EC 1.3.1.9, 2.3.1.86
   NADH + 2 H+ + (2E)-Decenoyl-[acp] → NAD + Decanoyl-ACP  (cytosol)
   Genes: 1613__SBML_DOTpSBML_DOT__peg_._1258

13. Butyryl-[acyl-carrier protein]:malonyl-CoA C-acyltransferase(decarboxylating, oxoacyl- and enoyl-reducing), EC 1.3.1.9, 2.3.1.86
   NADH + 2 H+ + But-2-enoyl-[acyl-carrier protein] → NAD + Butyryl-ACP  (cytosol)
   Genes: 1613__SBML_DOTpSBML_DOT__peg_._1258

14. rxn07579, EC 1.3.1.-, 1.3.1.9
   NADH + H+ + (2E)-Octadecenoyl-[acp] ⇌ NAD + Stearoyl-[acyl-carrier protein]  (cytosol)
   Genes: 1613__SBML_DOTpSBML_DOT__peg_._1258

15. Octanoyl-[acyl-carrier protein]:malonyl-CoA C-acyltransferase(decarboxylating, oxoacyl- and enoyl-reducing), EC 1.3.1.9, 2.3.1.86
   NADH + H+ + (2E)-Octenoyl-[acp] → NAD + Octanoyl-ACP  (cytosol)
   Genes: 1613__SBML_DOTpSBML_DOT__peg_._1258

16. Hexadecanoyl-[acyl-carrier protein]:malonyl-CoA C-acyltransferase(decarboxylating, oxoacyl- and enoyl-reducing), EC 1.3.1.9, 2.3.1.86
   NADH + H+ + (2E)-Hexadecenoyl-[acp] → NAD + hexadecanoyl-acp  (cytosol)
   Genes: 1613__SBML_DOTpSBML_DOT__peg_._1258

17. Tetradecanoyl-[acyl-carrier protein]:malonyl-CoA C-acyltransferase(decarboxylating, oxoacyl- and enoyl-reducing), EC 1.3.1.9, 2.3.1.86
   NADH + 2 H+ + (2E)-Tetradecenoyl-[acp] → NAD + Myristoyl-ACP  (cytosol)
   Genes: 1613__SBML_DOTpSBML_DOT__peg_._1258

18. Hexanoyl-[acyl-carrier protein]:malonyl-CoA C-acyltransferase(decarboxylating, oxoacyl- and enoyl-reducing), EC 1.3.1.9, 2.3.1.86
   NADH + H+ + (2E)-Hexenoyl-[acp] → NAD + Hexanoyl-ACP  (cytosol)
   Genes: 1613__SBML_DOTpSBML_DOT__peg_._1258